One subsystem of iFap484 (opencobra/cobratoolbox), a genome-scale metabolic model of an organism or community that the file does not name: 6 reactions and 5 genes.

1. _3-hydroxyacyl-CoA dehydrogenase (acetoacetyl-CoA), EC 1.1.1.157
   NADP+_C21H28N7O17P3 + (S)-3-Hydroxybutanoyl-CoA_C25H38N7O18P3S ⇌ H+ + NADPH_C21H30N7O17P3 + Acetoacetyl-CoA_C25H40N7O18P3S  (cytosol)
   Genes: FAEPRAA2165_01580

2. acetyl-CoA C-acetyltransferase, EC 2.3.1.9
   2 Acetyl-CoA_C23H38N7O17P3S ⇌ Coenzyme A_C21H36N7O16P3S + Acetoacetyl-CoA_C25H40N7O18P3S  (cytosol)
   Genes: FAEPRAA2165_01578

3. _3-hydroxyacyl-CoA dehydratase (3-hydroxybutanoyl-CoA), EC 4.2.1.55
   (S)-3-Hydroxybutanoyl-CoA_C25H38N7O18P3S → H2O_H2O + Crotonoyl-CoA_C25H40N7O17P3S  (cytosol)
   Genes: FAEPRAA2165_01579

4. acyl-CoA dehydrogenase (butanoyl-CoA), EC 1.3.8.1
   2 NADH_C21H29N7O14P2 + Oxidized ferredoxin_X + Crotonoyl-CoA_C25H40N7O17P3S → 2 NAD+_C21H27N7O14P2 + Reduced ferredoxin_X + Butanoyl-CoA_C25H42N7O17P3S  (cytosol)
   Genes: FAEPRAA2165_01581

5. NADFAD
   2 NADH_C21H29N7O14P2 + Oxidized ferredoxin_X ⇌ 2 NAD+_C21H27N7O14P2 + Reduced ferredoxin_X  (cytosol)

6. Acetyl-CoA:butyrate-CoA transferase, EC 2.8.3.8
   Acetate_C2H4O2 + Butanoyl-CoA_C25H42N7O17P3S → Acetyl-CoA_C23H38N7O17P3S + Butyrate_C4H8O2  (cytosol)
   Genes: FAEPRAA2165_01575

Genes: FAEPRAA2165_01578, FAEPRAA2165_01581, FAEPRAA2165_01580, FAEPRAA2165_01579, FAEPRAA2165_01575

Subsystem: Butyrate